One subsystem of bin_022 (David-Lee86/min-com-choc), a genome-scale metabolic model of an organism or community that the file does not name: 3 reactions and 5 genes.

- H+ + 2 pyruvate -> (S)-2-acetolactate + CO2 in the cytosol. (S)-2-acetolactate pyruvate-lyase (carboxylating), encoded by (bin_022_contig33_65631_66758_-) or (bin_022_contig33_64966_65634_-) or (bin_022_contig33_64438_64896_-).
- (S)-2-acetolactate + an oxidized electron carrier + H+ -> diacetyl + CO2 + a reduced two electron carrier in the cytosol. RXN-6081, no gene assigned.
- diacetyl + NADH + H+ -> (R)-acetoin + NAD+ in the cytosol. (R)-Acetoin:NAD+ oxidoreductase, encoded by (bin_022_contig77_9920_10225_+) or (bin_022_contig65_22884_23909_+).

Subsystem: pyruvate fermentation to (R)-acetoin I